Riboflavin metabolism in Desulfarculus baarsii DSM 2075
Subsystem of KBase model GCF_000143965.1, a genome-scale metabolic model of Desulfarculus baarsii DSM 2075. It holds 9 reactions and 5 genes.
The model file names no subsystems; reactions are grouped by the subsystem or pathway that their identifiers have in BiGG, VMH, KEGG or MetaCyc, so a group may be only a fragment of its pathway.

1. D-ribulose 5-phosphate formate-lyase (L-3,4-dihydroxybutan-2-one 4-phosphate-forming), EC 4.1.99.12
   D-Ribulose5-phosphate → Formate + H+ + 3-4-dihydroxy-2-butanone4-phosphate  (cytosol)
   Genes: DEBA_RS11885

2. 5-amino-6-(D-ribitylamino)uracil butanedionetransferase, EC 2.5.1.78
   4--1-D-Ribitylamino-5-aminouracil + 3-4-dihydroxy-2-butanone4-phosphate ⇌ 2 H2O + Phosphate + H+ + 6-7-Dimethyl-8--1-D-ribityllumazine  (cytosol)
   Genes: DEBA_RS11880

3. 6,7-Dimethyl-8-(1-D-ribityl)lumazine:6,7-dimethyl-8-(1-D-ribityl)lumazine 2,3-butanediyltransferase, EC 2.5.1.9
   H+ + 2 6-7-Dimethyl-8--1-D-ribityllumazine → Riboflavin + 4--1-D-Ribitylamino-5-aminouracil  (cytosol)
   Genes: DEBA_RS11895

4. ATP:riboflavin 5'-phosphotransferase, EC 2.7.1.26
   ATP + Riboflavin ⇌ ADP + FMN + H+  (cytosol)
   Genes: DEBA_RS08635

5. ATP:FMN adenylyltransferase, EC 2.7.7.2
   ATP + FMN → PPi + FAD  (cytosol)
   Genes: DEBA_RS08635

6. GTP 7,8-8,9-dihydrolase (diphosphate-forming), EC 3.5.4.25
   3 H2O + GTP → PPi + Formate + 3 H+ + 2,5-Diamino-6-(5'-phosphoribosylamino)-4-pyrimidineone  (cytosol)
   Genes: DEBA_RS11885

7. 2,5-Diamino-6-hydroxy-4-(5-phosphoribosylamino)-pyrimidine 2-aminohydrolase, EC 3.5.4.26
   H2O + H+ + 2,5-Diamino-6-(5'-phosphoribosylamino)-4-pyrimidineone → NH3 + 5-Amino-6--5-phosphoribosylaminouracil  (cytosol)
   Genes: DEBA_RS11900

8. 5-amino-6-(5-phosphoribitylamino)uracil:NADP+ 1'-oxidoreductase, EC 1.1.1.193
   NADP + 5-Amino-6--5-phosphoribitylaminouracil ⇌ NADPH + H+ + 5-Amino-6--5-phosphoribosylaminouracil  (cytosol)
   Genes: DEBA_RS11900

9. pyrimidine phosphatase, EC 3.1.3.-, 3.1.3.104
   H2O + 5-Amino-6--5-phosphoribitylaminouracil → Phosphate + 4--1-D-Ribitylamino-5-aminouracil  (cytosol)